Tyrosine metabolism in Pseudomonas sp. UW4
Subsystem of Path2Models BMID000000142352, a genome-scale metabolic model of Pseudomonas sp. UW4. It holds 20 reactions and 18 genes.
The model assigns no subsystems; reactions are grouped by the KEGG pathway of their KEGG reaction, so a group may be only a fragment of its pathway. Arrows are two-way because the pipeline did not curate directions.

reaction | equation | compartment | EC | gene rule | PMID
Succinate-semialdehyde:NADP+ oxidoreductase | 2 H(+) + succinate(2-) + NADPH ⇌ 4-oxobutanoate + H2O + NADP(+) | intracellular | 1.2.1.16, 1.2.1.79 | PputUW4_03199 | -
Succinate-semialdehyde:NAD+ oxidoreductase | 2 H(+) + NADH(2-) + succinate(2-) ⇌ 4-oxobutanoate + H2O + NAD(+) | intracellular | 1.2.1.16, 1.2.1.24 | PputUW4_03199 | -
3,4-dihydroxyphenylethyleneglycol:NAD+ oxidoreductase | 3,4-dihydroxyphenylethyleneglycol + NAD(+) ⇌ H(+) + NADH(2-) + 3,4-dihydroxymandelaldehyde | intracellular | 1.1.1.1 | PputUW4_01112 or PputUW4_02083 | -
4-[(1R)-2-Amino-1-hydroxyethyl]-1,2-benzenediol:oxygen oxidoreductase(deaminating)(flavin-containing) | H(+) + H2O + dioxygen + noradrenaline ⇌ H(+) + NH4(+) + 3,4-dihydroxymandelaldehyde + hydrogen peroxide | intracellular | 1.4.3.4 | PputUW4_05086 | -
4-[(1R)-1-Hydroxy-2-(methylamino)ethyl]-1,2-benzenediol:oxygen oxidoreductase(deaminating)(flavin-containing) | H2O + R-adrenaline + dioxygen ⇌ 3,4-dihydroxymandelaldehyde + hydrogen peroxide + methylammonium | intracellular | 1.4.3.4 | PputUW4_05086 | -
L-Metanephrine:oxygen oxidoreductase (deaminating) (flavin-containing) | H(+) + H2O + dioxygen + Metanephrine ⇌ H(+) + 3-methoxy-4-hydroxyphenylglycolaldehyde + hydrogen peroxide + methylammonium | intracellular | 1.4.3.4 | PputUW4_05086 | -
L-Normetanephrine:oxygen oxidoreductase (deaminating) (copper-containing) | H2O + dioxygen + L-Normetanephrine ⇌ NH4(+) + 3-methoxy-4-hydroxyphenylglycolaldehyde + hydrogen peroxide | intracellular | 1.4.3.4 | PputUW4_05086 | -
4-(2-Aminoethyl)-1,2-benzenediol:oxygen oxidoreductase(deaminating)(flavin-containing) | H2O + dopamine + dioxygen ⇌ 3,4-dihydroxyphenylacetaldehyde + NH4(+) + hydrogen peroxide | intracellular | 1.4.3.21, 1.4.3.4, 1.4.3.6, 1.4.9.2 | PputUW4_05086 | -
3-Methoxytyramine:oxygen oxidoreductase (deaminating) (copper-containing) | H2O + 3-methoxytyramine + dioxygen ⇌ NH4(+) + hydrogen peroxide + (4-hydroxy-3-methoxyphenyl)acetaldehyde | intracellular | 1.4.3.4 | PputUW4_05086 | -
Tyramine:oxygen oxidoreductase(deaminating)(flavin-containing) | H2O + dioxygen + tyramine ⇌ NH4(+) + hydrogen peroxide + (4-hydroxyphenyl)acetaldehyde | intracellular | 1.4.3.21, 1.4.3.22, 1.4.3.4, 1.4.3.6, 1.4.9.2 | PputUW4_05086 | -
L-Tyrosine:oxygen oxidoreductase (deaminating) | H(+) + H2O + dioxygen + L-tyrosine zwitterion ⇌ H(+) + NH4(+) + 3-(4-hydroxyphenyl)pyruvate + hydrogen peroxide | intracellular | 1.4.3.2 | PputUW4_00792 or PputUW4_01361 or PputUW4_01810 or PputUW4_03334 or PputUW4_03469 or PputUW4_03915 | -
4-Hydroxyphenylpyruvate:oxygen oxidoreductase (hydroxylating,decarboxylating) | CO(2) + homogentisate ⇌ 3-(4-hydroxyphenyl)pyruvate + dioxygen | intracellular | 1.13.11.27 | PputUW4_02423 or PputUW4_04723 | -
L-tyrosine:2-oxoglutarate aminotransferase | 2-oxoglutarate + L-tyrosine zwitterion ⇌ 3-(4-hydroxyphenyl)pyruvate + L-glutamate | intracellular | 2.6.1.1, 2.6.1.5, 2.6.1.57, 2.6.1.9 | PputUW4_03334 or PputUW4_00792 or PputUW4_01361 or PputUW4_01810 or PputUW4_03469 or PputUW4_03915 | -
L-tyrosine:pyruvate aminotransferase | pyruvate + L-tyrosine zwitterion ⇌ 3-(4-hydroxyphenyl)pyruvate + L-alanine zwitterion | intracellular | 2.6.1.58 | PputUW4_00792 or PputUW4_01361 or PputUW4_01810 or PputUW4_03334 or PputUW4_03469 or PputUW4_03915 | -
Gentisate:oxygen 1,2-oxidoreductase (decyclizing) | H(+) + 3-maleylpyruvate ⇌ dioxygen + 2,5-dihydroxybenzoate | intracellular | 1.13.11.4 | PputUW4_00863 | -
Homogentisate:oxygen 1,2-oxidoreductase (decyclizing) | H(+) + 4-maleylacetoacetate ⇌ homogentisate + dioxygen | intracellular | 1.13.11.5 | PputUW4_00825 | -
4-hydroxy-2-oxo-heptandioate succinate semialdehyde-lyase (pyruvate-forming) | 4-oxobutanoate + pyruvate ⇌ 4-hydroxy-2-ketopimelate | intracellular | 4.1.2.-, 4.1.2.n4 | PputUW4_03425 | -
4-Maleylacetoacetate cis-trans-isomerase | 4-maleylacetoacetate ⇌ 4-fumarylacetoacetate(2-) | intracellular | 5.2.1.2 | PputUW4_00827 | -
4-fumarylacetoacetate fumarylhydrolase | H2O + 4-fumarylacetoacetate(2-) ⇌ H(+) + acetoacetate + fumarate(2-) | intracellular | 3.7.1.2 | PputUW4_00826 | -
5-Carboxymethyl-2-hydroxymuconate delta2,delta4-2-oxo,delta3-isomerase | (3E)-5-oxopent-3-ene-1,2,5-tricarboxylate ⇌ 5-Carboxy-2-oxohept-3-enedioate | intracellular | 5.3.3.10 | PputUW4_01292 | -